Glycolysis/gluconeogenesis in Acinetobacter baumannii NIPH 80
Subsystem of AGORA2 Acinetobacter baumannii NIPH 80, a genome-scale metabolic model of Acinetobacter baumannii NIPH 80, version 2.01. It holds 26 reactions and 35 genes.

1. alcohol dehydrogenase (ethanol), EC 1.1.1.1, 1.1.1.71
   Ethanol + NAD+ <-> Acetaldehyde + H+ + NADH  (cytosol)
   Genes: F913_RS10820 or F913_RS14185 or F913_RS15650 or F913_RS13925 or F913_RS04955
   Rhea 25293; KEGG R00754; MetaNetX MNXR95725

2. Aldehyde Dehydrogenase (Acetaldehyde, NAD), EC 1.2.1.3, 1.2.1.5
   Acetaldehyde + H2O + NAD+ -> Acetate + 2 H+ + NADH  (cytosol)
   Genes: F913_RS20195 or F913_RS22340 or F913_RS18050 or F913_RS12075 or F913_RS13910 or F913_RS19460
   Rhea 25297; KEGG R00710; MetaNetX MNXR95749

3. Acetyl Coenzyme A Synthetase, EC 6.2.1.1
   Acetate + ATP + CoA -> Acetyl-CoA + AMP + Diphosphate  (cytosol)
   Genes: F913_RS05580
   Rhea 23179; KEGG R00235; MetaNetX MNXR95413

4. pyruvate dehydrogenase (dihydrolipoamide) reversible, EC 2.3.1.12
   S-Acetyldihydrolipoamide + CoA <-> Acetyl-CoA + dihydrolipoamide  (cytosol)
   Genes: F913_RS05495 or F913_RS16200
   MetaNetX MNXR55828

5. pyruvate dehydrogenase (dihydrolipoamide dehydrogenase), EC 1.8.1.4
   dihydrolipoamide + NAD+ -> H+ + lipoamide + NADH  (cytosol)
   Genes: F913_RS09465 or F913_RS10900 or F913_RS16195
   MetaNetX MNXR55548

6. Thiamin diphosphate carboxylase
   Acetaldehyde + Thiamine diphosphate <-> Hydroxy ethyl Thiamin diphosphate  (cytosol)
   Genes: F913_RS12085
   MetaNetX MNXR73687

7. aldehyde dehydrogenase D glyceraldehyde NAD
   D-Glyceraldehyde + H2O + NAD+ -> D-glycerate + 2 H+ + NADH  (cytosol)
   Genes: F913_RS12075 or F913_RS18050 or F913_RS22340 or F913_RS20195 or F913_RS19460 or F913_RS13910

8. Enolase, EC 4.2.1.11
   D-Glycerate 2-phosphate <-> H2O + Phosphoenolpyruvate  (cytosol)
   Genes: 1217629.3.2114_3.peg
   Rhea 10167; KEGG R00658; MetaNetX MNXR97932

9. Pyruvate Kinase, EC 2.7.1.40
   ADP + H+ + Phosphoenolpyruvate -> ATP + Pyruvate  (cytosol)
   Rhea 18160; KEGG R00200; MetaNetX MNXR103371

10. L-Lactate Dehydrogenase, EC 1.1.1.27
   L-lactate + NAD+ <-> H+ + NADH + Pyruvate  (cytosol)
   Genes: F913_RS08380
   Rhea 23447; KEGG R00703; MetaNetX MNXR101040

11. phosphoenolpyruvate synthase, EC 2.7.9.2
   ATP + H2O + Pyruvate -> AMP + 2 H+ + Phosphoenolpyruvate + phosphate  (cytosol)
   Genes: F913_RS13635
   MetaNetX MNXR4414

12. fructose-1-phosphate kinase, EC 2.7.1.56
   ATP + D-Fructose 1-phosphate -> ADP + D-Fructose 1,6-bisphosphate + H+  (cytosol)
   Genes: F913_RS14960 and unknown gene
   MetaNetX MNXR2301

13. Fructose-Bisphosphate Aldolase, EC 4.1.2.13
   D-Fructose 1,6-bisphosphate <-> Dihydroxyacetone phosphate + Glyceraldehyde 3-phosphate  (cytosol)
   Genes: 1217629.3.2469_5.peg
   Rhea 14732; KEGG R01068; MetaNetX MNXR99459

14. Triose-Phosphate Isomerase, EC 5.3.1.1
   Dihydroxyacetone phosphate <-> Glyceraldehyde 3-phosphate  (cytosol)
   Genes: 1217629.3.3707_45.peg
   KEGG R01015; MetaNetX MNXR104918

15. Glyceraldehyde-3-Phosphate Dehydrogenase, EC 1.2.1.12, 1.2.1.59
   Glyceraldehyde 3-phosphate + NAD+ + phosphate <-> 3-Phospho-D-glyceroyl phosphate + H+ + NADH  (cytosol)
   Genes: 1217629.3.2901_11.peg or 1217629.3.3552_13.peg
   Rhea 10303; KEGG R01061; MetaNetX MNXR100040

16. D-Glyceraldehyde-3-phosphate:NADP+ oxidoreductase(phosphorylating), EC 1.2.1.13, 1.2.1.59
   Glyceraldehyde 3-phosphate + NADP+ + phosphate <-> 3-Phospho-D-glyceroyl phosphate + H+ + NADPH  (cytosol)
   Genes: 1217629.3.1431_15.peg or 1217629.3.3552_13.peg
   MetaNetX MNXR50925

17. Phosphoglycerate Kinase, EC 2.7.2.3
   3-Phospho-D-glycerate + ATP <-> 3-Phospho-D-glyceroyl phosphate + ADP  (cytosol)
   Genes: 1217629.3.2471_30.peg
   Rhea 14804; KEGG R01512; MetaNetX MNXR102538

18. Fructose-Bisphosphatase, EC 3.1.3.11
   D-Fructose 1,6-bisphosphate + H2O -> D-Fructose 6-phosphate + phosphate  (cytosol)
   Genes: 1217629.3.1365_8.peg
   MetaNetX MNXR99465

19. beta-D-Glucose 6-phosphate ketol-isomerase, EC 5.3.1.9
   beta-D-glucose 6-phosphate <-> D-Fructose 6-phosphate  (cytosol)
   Genes: F913_RS08405
   MetaNetX MNXR82946

20. Glucose-6-Phosphate Isomerase, EC 5.3.1.9
   D-Glucose 6-phosphate <-> D-Fructose 6-phosphate  (cytosol)
   Genes: 1217629.3.736_27.peg
   MetaNetX MNXR102535

21. aldose 1-epimerase (glucose), reversible, EC 5.1.3.3
   beta D-glucose <-> D-glucose  (cytosol)
   Genes: F913_RS20155
   MetaNetX MNXR93728

22. Phosphoenolpyruvate Carboxykinase (GTP), EC 4.1.1.32
   GTP + Oxaloacetate -> CO2 + GDP + Phosphoenolpyruvate  (cytosol)
   Genes: 1217629.3.1277_21.peg
   MetaNetX MNXR69652

23. Phosphofructokinase, EC 2.7.1.11
   ATP + D-Tagatose 6-phosphate -> ADP + H+ + D-Tagatose 1,6-biphosphate  (cytosol)
   Genes: unknown gene and F913_RS14960
   MetaNetX MNXR4173

24. Phosphoglycerate Mutase, EC 5.4.2.1, 5.4.2.11, 5.4.2.12
   D-Glycerate 2-phosphate <-> 3-Phospho-D-glycerate  (cytosol)
   Genes: F913_RS23420
   Rhea 15904; KEGG R01518; MetaNetX MNXR102547

25. Phosphoglucomutase, EC 5.4.2.2, 5.4.2.5, 5.4.2.8
   D-Glucose 1-phosphate <-> D-Glucose 6-phosphate  (cytosol)
   Genes: F913_RS20510
   KEGG R08639; MetaNetX MNXR102548

26. alpha-D-Glucose 6-phosphate ketol-isomerase, EC 5.3.1.9
   D-Glucose 6-phosphate <-> beta-D-glucose 6-phosphate  (cytosol)
   Genes: F913_RS08405
   MetaNetX MNXR69084

Genes: F913_RS05580, F913_RS10820, F913_RS14185, F913_RS15650, F913_RS13925, F913_RS04955, F913_RS20195, F913_RS22340, F913_RS18050, F913_RS12075, F913_RS13910, F913_RS19460, 1217629.3.2114_3.peg, 1217629.3.2469_5.peg, 1217629.3.1365_8.peg, F913_RS14960, F913_RS08405, F913_RS20155, 1217629.3.2901_11.peg, 1217629.3.3552_13.peg, 1217629.3.1431_15.peg, F913_RS08380, F913_RS05495, F913_RS16200, F913_RS09465, F913_RS10900, F913_RS16195, 1217629.3.1277_21.peg, 1217629.3.736_27.peg, 1217629.3.2471_30.peg, F913_RS23420, F913_RS20510, F913_RS13635, F913_RS12085, 1217629.3.3707_45.peg